Purine metabolism in an organism or community that the file does not name
Subsystem of E. coli MG1655 (complicatedZ/CGP), a genome-scale metabolic model of an organism or community that the file does not name. It holds 93 reactions and 71 genes.
The model file names no subsystems; reactions are grouped by the subsystem or pathway that their identifiers have in BiGG, VMH, KEGG or MetaCyc, so a group may be only a fragment of its pathway.

1. XTP pyrophosphohydrolase, EC 3.6.1.-, 3.6.1.19, 3.6.1.66
   H2O + XTP => PPi + 2 H+ + XMP  (cytosol)
   Genes: JFOAJCFA_03110

2. Xanthosine-5'-phosphate:L-glutamine amido-ligase (AMP-forming), EC 6.3.5.2
   H2O + ATP + L-Glutamine + XMP => PPi + AMP + L-Glutamate + 3 H+ + GMP  (cytosol)
   Genes: JFOAJCFA_02649 or JFOAJCFA_02649

3. inosine-5'-phosphate:NADP+ oxidoreductase (aminating), EC 1.6.6.8, 1.7.1.7
   NADPH + 2 H+ + GMP => NADP + NH3 + IMP  (cytosol)
   Genes: JFOAJCFA_00110

4. IMP:L-aspartate ligase (GDP-forming), EC 6.3.4.4
   GTP + L-Aspartate + IMP => Phosphate + GDP + 2 H+ + Adenylosuccinate  (cytosol)
   Genes: JFOAJCFA_04425

5. N6-(1,2-dicarboxyethyl)AMP AMP-lyase (fumarate-forming), EC 4.3.2.2
   Adenylosuccinate <=> AMP + Fumarate  (cytosol)
   Genes: JFOAJCFA_01197 or JFOAJCFA_01197

6. 1-(5'-Phosphoribosyl)-5-amino-4-(N-succinocarboxamide)-imidazole AMP-lyase, EC 4.3.2.2
   SAICAR <=> H+ + Fumarate + AICAR  (cytosol)
   Genes: JFOAJCFA_01197

7. 1-(5'-Phosphoribosyl)-5-amino-4-imidazolecarboxamide:pyrophosphate phosphoribosyltransferase, EC 2.4.2.7
   PPi + H+ + AICAR <=> PRPP + 5-Amino-4-imidazolecarboxyamide  (cytosol)
   Genes: JFOAJCFA_00503

8. IMP:diphosphate phospho-D-ribosyltransferase, EC 2.4.2.8
   PRPP + HYXN => PPi + H+ + IMP  (cytosol)
   Genes: JFOAJCFA_00131

9. Inosine 5'-monophosphate phosphohydrolase, EC 3.1.3.5, 3.1.3.99
   H2O + IMP => Phosphate + Inosine  (cytosol)
   Genes: JFOAJCFA_00516 or JFOAJCFA_02895 or JFOAJCFA_03971 or JFOAJCFA_02643 or JFOAJCFA_02895

10. inosine:phosphate alpha-D-ribosyltransferase, EC 2.4.2.1, 2.4.2.15
   Phosphate + Inosine <=> HYXN + Ribose 1-phosphate  (cytosol)
   Genes: JFOAJCFA_04645 or JFOAJCFA_02542

11. hypoxanthine:NAD+ oxidoreductase, EC 1.17.1.4
   H2O + NAD + HYXN <=> NADH + H+ + XAN  (cytosol)
   Genes: JFOAJCFA_03023 or JFOAJCFA_00306 or JFOAJCFA_03025 or JFOAJCFA_03024

12. xanthine:NAD+ oxidoreductase, EC 1.1.1.204, 1.17.1.4
   H2O + NAD + XAN => NADH + H+ + Urate  (cytosol)
   Genes: JFOAJCFA_00306 or (JFOAJCFA_03023 and JFOAJCFA_03025 and JFOAJCFA_03024)

13. Xanthosine ribohydrolase, EC 3.2.2.1, 3.2.2.8
   H2O + Xanthosine <=> D-Ribose + XAN  (cytosol)
   Genes: JFOAJCFA_00030

14. Adenosine ribohydrolase, EC 3.2.2.1, 3.2.2.7, 3.2.2.8
   H2O + Adenosine <=> D-Ribose + Adenine  (cytosol)
   Genes: JFOAJCFA_00030 or JFOAJCFA_02283

15. Inosine ribohydrolase, EC 3.2.2.1, 3.2.2.2, 3.2.2.8
   H2O + Inosine <=> D-Ribose + HYXN  (cytosol)
   Genes: JFOAJCFA_00030 or JFOAJCFA_02283

16. Guanosine ribohydrolase, EC 3.2.2.1, 3.2.2.8
   H2O + Guanosine <=> D-Ribose + Guanine  (cytosol)
   Genes: JFOAJCFA_00030

17. guanosine:phosphate alpha-D-ribosyltransferase, EC 2.4.2.1, 2.4.2.15
   Phosphate + Guanosine <=> Guanine + Ribose 1-phosphate  (cytosol)
   Genes: JFOAJCFA_04645 or JFOAJCFA_02542

18. GMP:diphosphate 5-phospho-alpha-D-ribosyltransferase, EC 2.4.2.22, 2.4.2.7, 2.4.2.8
   PRPP + Guanine => PPi + H+ + GMP  (cytosol)
   Genes: JFOAJCFA_00131 or JFOAJCFA_00252

19. Guanosine 5'-monophosphate phosphohydrolase, EC 3.1.3.5
   H2O + GMP => Phosphate + Guanosine  (cytosol)
   Genes: JFOAJCFA_00516 or JFOAJCFA_02895 or JFOAJCFA_02895 or JFOAJCFA_03971 or JFOAJCFA_02643

20. ATP:guanosine 5'-phosphotransferase, EC 2.7.1.73
   ATP + Guanosine => ADP + H+ + GMP  (cytosol)
   Genes: JFOAJCFA_00512

21. ATP:GMP phosphotransferase, EC 2.7.4.8
   ATP + H+ + GMP <=> ADP + GDP  (cytosol)
   Genes: JFOAJCFA_03836

22. Deoxyguanosine:orthophosphate ribosyltransferase, EC 2.4.2.1, 2.4.2.4
   Phosphate + Deoxyguanosine <=> Guanine + deoxyribose-1-phosphate  (cytosol)
   Genes: JFOAJCFA_04645 or JFOAJCFA_02542

23. Guanine aminohydrolase, EC 3.5.4.3
   H2O + H+ + Guanine => NH3 + XAN  (cytosol)
   Genes: JFOAJCFA_03040

24. XMP:pyrophosphate phosphoribosyltransferase, EC 2.4.2.22, 2.4.2.8
   PRPP + XAN => PPi + H+ + XMP  (cytosol)
   Genes: JFOAJCFA_00252

25. Xanthosine 5'-phosphate phosphohydrolase, EC 3.1.3.5
   H2O + XMP => Phosphate + Xanthosine  (cytosol)
   Genes: JFOAJCFA_00516 or JFOAJCFA_02895 or JFOAJCFA_02895 or JFOAJCFA_03971 or JFOAJCFA_02643

26. Xanthosine:orthophosphate ribosyltransferase, EC 2.4.2.-, 2.4.2.1
   Phosphate + Xanthosine <=> XAN + Ribose 1-phosphate  (cytosol)
   Genes: JFOAJCFA_04645 or JFOAJCFA_02542

27. Adenosine:phosphate alpha-D-ribosyltransferase, EC 2.4.2.1
   Phosphate + Adenosine <=> Adenine + Ribose 1-phosphate  (cytosol)
   Genes: JFOAJCFA_04645 or JFOAJCFA_02542

28. Adenine aminohydrolase, EC 3.5.4.2
   H2O + H+ + Adenine => NH3 + HYXN  (cytosol)
   Genes: JFOAJCFA_03855

29. Deoxyinosine:orthophosphate ribosyltransferase, EC 2.4.2.1, 2.4.2.4
   Phosphate + Deoxyinosine <=> HYXN + deoxyribose-1-phosphate  (cytosol)
   Genes: JFOAJCFA_04645 or JFOAJCFA_02542

30. Deoxyadenosine:orthophosphate ribosyltransferase, EC 2.4.2.1
   Phosphate + Deoxyadenosine <=> Adenine + deoxyribose-1-phosphate  (cytosol)
   Genes: JFOAJCFA_04645 or JFOAJCFA_02542

31. AMP phosphoribohydrolase, EC 3.2.2.4
   H2O + AMP <=> ribose-5-phosphate + Adenine  (cytosol)
   Genes: JFOAJCFA_02089

32. AMP:diphosphate phospho-D-ribosyltransferase, EC 2.4.2.7, 2.4.2.8
   PRPP + Adenine => PPi + AMP + H+  (cytosol)
   Genes: JFOAJCFA_00503

33. IMP:NAD+ oxidoreductase, EC 1.1.1.205
   H2O + NAD + IMP <=> NADH + H+ + XMP  (cytosol)
   Genes: JFOAJCFA_02650

34. ATP:inosine 5'-phosphotransferase, EC 2.7.1.73
   ATP + Inosine => ADP + H+ + IMP  (cytosol)
   Genes: JFOAJCFA_00512

35. IMP 1,2-hydrolase (decyclizing), EC 2.1.2.3, 3.5.4.10
   H2O + IMP <=> FAICAR  (cytosol)
   Genes: JFOAJCFA_04222

36. 10-Formyltetrahydrofolate:5'-phosphoribosyl-5-amino-4-imidazolecarboxamide formyltransferase, EC 2.1.2.3
   10-Formyltetrahydrofolate + AICAR <=> Tetrahydrofolate + FAICAR  (cytosol)
   Genes: JFOAJCFA_04222

37. 10-Formyltetrahydrofolate:5'-phosphoribosylglycinamide formyltransferase, EC 2.1.2.2
   10-Formyltetrahydrofolate + GAR <=> H+ + Tetrahydrofolate + N-Formyl-GAR  (cytosol)
   Genes: JFOAJCFA_02641

38. 5'-Phosphoribosylformylglycinamide:L-glutamine amido-ligase (ADP-forming), EC 6.3.5.3
   H2O + ATP + L-Glutamine + N-Formyl-GAR => ADP + Phosphate + L-Glutamate + H+ + 5'-Phosphoribosylformylglycinamidine  (cytosol)
   Genes: JFOAJCFA_02707 and JFOAJCFA_02707

39. 2-(Formamido)-N1-(5-phosphoribosyl)acetamidine cyclo-ligase (ADP-forming), EC 6.3.3.1
   ATP + 5'-Phosphoribosylformylglycinamidine => ADP + Phosphate + H+ + AIR  (cytosol)
   Genes: JFOAJCFA_02640

40. 5-amino-1-(5-phospho-D-ribosyl)imidazole:carbon-dioxide ligase (ADP-forming), EC 6.3.4.18
   ATP + H2CO3 + AIR => ADP + Phosphate + H+ + 5-phosphoribosyl-5-carboxyaminoimidazole  (cytosol)
   Genes: JFOAJCFA_00562

41. 5-carboxyamino-1-(5-phospho-D-ribosyl)imidazole carboxymutase, EC 5.4.99.18
   5-phosphoribosyl-5-carboxyaminoimidazole <=> 5'-Phosphoribosyl-4-carboxy-5-aminoimidazole  (cytosol)
   Genes: JFOAJCFA_00563

42. 1-(5-Phosphoribosyl)-5-amino-4-carboxyimidazole:L-aspartate ligase (ADP-forming), EC 6.3.2.6
   ATP + L-Aspartate + 5'-Phosphoribosyl-4-carboxy-5-aminoimidazole => ADP + Phosphate + H+ + SAICAR  (cytosol)
   Genes: JFOAJCFA_02616

43. 5-phosphoribosylamine:diphosphate phospho-alpha-D-ribosyltransferase (glutamate-amidating), EC 2.4.2.14
   H2O + L-Glutamine + PRPP => PPi + L-Glutamate + H+ + 5-Phosphoribosylamine  (cytosol)
   Genes: JFOAJCFA_02447

44. 5-Phospho-D-ribosylamine:glycine ligase (ADP-forming), EC 6.3.4.13
   ATP + Glycine + 5-Phosphoribosylamine => ADP + Phosphate + H+ + GAR  (cytosol)
   Genes: JFOAJCFA_04221

45. ATP:AMP phosphotransferase, EC 2.7.4.3
   ATP + AMP + H+ <=> 2 ADP  (cytosol)
   Genes: JFOAJCFA_00509

46. 2'-Deoxyguanosine 5'-triphosphate:oxydized-thioredoxin 2'-oxidoreductase, EC 1.17.4.2
   GTP + trdrd => H2O + dGTP + trdox  (cytosol)
   Genes: JFOAJCFA_04487

47. dGTP:pyruvate 2-O-phosphotransferase, EC 2.7.1.40
   Pyruvate + dGTP <=> Phosphoenolpyruvate + H+ + dGDP  (cytosol)
   Genes: JFOAJCFA_01961 or JFOAJCFA_01774

48. dATP:pyruvate 2-O-phosphotransferase, EC 2.7.1.40
   Pyruvate + dATP <=> Phosphoenolpyruvate + H+ + dADP  (cytosol)
   Genes: JFOAJCFA_01961 or JFOAJCFA_01774

49. ATP:dAMP phosphotransferase, EC 2.7.4.11, 2.7.4.3
   ATP + H+ + dAMP <=> ADP + dADP  (cytosol)
   Genes: JFOAJCFA_00509

50. ATP:dADP phosphotransferase, EC 2.7.4.6
   ATP + dADP <=> ADP + dATP  (cytosol)
   Genes: JFOAJCFA_02661

51. ATP:(d)GMP phosphotransferase, EC 2.7.4.12, 2.7.4.8
   ATP + H+ + dGMP <=> ADP + dGDP  (cytosol)
   Genes: JFOAJCFA_03836

52. ATP:dGDP phosphotransferase, EC 2.7.4.6
   ATP + dGDP <=> ADP + dGTP  (cytosol)
   Genes: JFOAJCFA_02661

53. dGTP triphosphohydrolase, EC 3.1.5.1
   H2O + dGTP <=> Deoxyguanosine + Triphosphate  (cytosol)
   Genes: JFOAJCFA_00166

54. 2'-Deoxyguanosine 5'-triphosphate diphosphohydrolase, EC 3.6.1.-, 3.6.1.19
   H2O + dGTP => PPi + 2 H+ + dGMP  (cytosol)
   Genes: JFOAJCFA_02933

55. 2'-Deoxyguanosine 5'-monophosphate phosphohydrolase, EC 3.1.3.5
   H2O + dGMP => Phosphate + Deoxyguanosine  (cytosol)
   Genes: JFOAJCFA_00516 or JFOAJCFA_02895 or JFOAJCFA_03971 or JFOAJCFA_02643 or JFOAJCFA_02895

56. ATP:GDP phosphotransferase, EC 2.7.4.6
   ATP + GDP <=> ADP + GTP  (cytosol)
   Genes: JFOAJCFA_02661

57. Adenosine 5'-monophosphate phosphohydrolase, EC 3.1.3.5
   H2O + AMP => Phosphate + Adenosine  (cytosol)
   Genes: JFOAJCFA_00516 or JFOAJCFA_00722 or JFOAJCFA_02895 or JFOAJCFA_03572

58. Adenosine aminohydrolase, EC 3.5.4.4
   H2O + H+ + Adenosine => NH3 + Inosine  (cytosol)
   Genes: JFOAJCFA_01717

59. P1,P4-bis(5'-adenosyl)-tetraphosphate nucleotidebisphosphohydrolase, EC 3.6.1.41
   H2O + AppppA => 2 ADP  (cytosol)
   Genes: JFOAJCFA_00049

60. GDP phosphohydrolase, EC 3.6.1.42, 3.6.1.5, 3.6.1.6
   H2O + GDP => Phosphate + 2 H+ + GMP  (cytosol)
   Genes: JFOAJCFA_03801

61. ADPribose ribophosphohydrolase, EC 3.6.1.-, 3.6.1.13, 3.6.1.21
   H2O + ADPribose => AMP + 2 H+ + ribose-5-phosphate  (cytosol)
   Genes: JFOAJCFA_03192

62. 2'-Deoxyadenosine 5'-diphosphate:oxidized-thioredoxin 2'-oxidoreductase, EC 1.17.4.1
   ADP + trdrd => H2O + dADP + trdox  (cytosol)
   Genes: JFOAJCFA_02365 or (JFOAJCFA_02823 and JFOAJCFA_02821 and JFOAJCFA_02822) or JFOAJCFA_02367

63. ATP:sulfate adenylyltransferase, EC 2.7.7.4
   ATP + Sulfate => PPi + APS  (cytosol)
   Genes: JFOAJCFA_02903 or JFOAJCFA_02902

64. ATP:adenylylsulfate 3'-phosphotransferase, EC 2.7.1.25
   ATP + APS => ADP + 3-phosphoadenylylsulfate + H+  (cytosol)
   Genes: JFOAJCFA_02901

65. GTP:pyruvate 2-O-phosphotransferase, EC 2.7.1.40
   Pyruvate + GTP => GDP + Phosphoenolpyruvate + H+  (cytosol)
   Genes: JFOAJCFA_01961 or JFOAJCFA_01774

66. ATP:GTP 3'-diphosphotransferase, EC 2.7.6.5
   ATP + GTP => AMP + 2 H+ + Guanosine 5'-triphosphate,3'-diphosphate  (cytosol)
   Genes: JFOAJCFA_02936 or JFOAJCFA_03838

67. Guanosine 3'-diphosphate 5'-triphosphate 5'-phosphohydrolase, EC 3.6.1.11, 3.6.1.40
   H2O + Guanosine 5'-triphosphate,3'-diphosphate => Phosphate + H+ + Guanosine 3',5'-bis(diphosphate)  (cytosol)
   Genes: JFOAJCFA_03971

68. guanosine-3',5'-bis(diphosphate) 3'-diphosphohydrolase, EC 3.1.7.2
   H2O + Guanosine 3',5'-bis(diphosphate) => PPi + GDP  (cytosol)
   Genes: JFOAJCFA_03838

69. ATP diphosphate-lyase (cyclizing; 3',5'-cyclic-AMP-forming), EC 4.6.1.1
   ATP => PPi + H+ + cAMP  (cytosol)
   Genes: JFOAJCFA_04001

70. Adenosine 3',5'-phosphate 5'-nucleotidohydrolase, EC 3.1.4.17, 3.1.4.53
   H2O + cAMP <=> AMP + H+  (cytosol)
   Genes: JFOAJCFA_03190

71. 2',3'-Cyclic AMP 3'-nucleotidohydrolase, EC 3.1.4.16
   H2O + 2',3'-Cyclic AMP => H+ + 3'-AMP  (cytosol)
   Genes: JFOAJCFA_04461

72. 2',3'-Cyclic GMP 3'-nucleotidohydrolase, EC 3.1.4.16
   H2O + 2',3'-Cyclic GMP => H+ + Gp  (cytosol)
   Genes: JFOAJCFA_04461

73. GTP phosphohydrolase (vesicle-releasing), EC 3.6.1.15, 3.6.1.5, 3.6.5.1
   H2O + GTP => Phosphate + GDP + H+  (cytosol)
   Genes: JFOAJCFA_04409

74. 2'-Deoxyadenosine 5'-monophosphate phosphohydrolase, EC 3.1.3.5
   H2O + dAMP => Phosphate + Deoxyadenosine  (cytosol)
   Genes: JFOAJCFA_00516 or JFOAJCFA_02895 or JFOAJCFA_02895 or JFOAJCFA_03971 or JFOAJCFA_02643

75. Deoxyadenosine aminohydrolase, EC 3.5.4.4
   H2O + H+ + Deoxyadenosine => NH3 + Deoxyinosine  (cytosol)
   Genes: JFOAJCFA_01717

76. GTP diphosphohydrolase (diphosphate-forming), EC 3.6.1.19, 3.6.1.8
   H2O + GTP => PPi + 2 H+ + GMP  (cytosol)
   Genes: JFOAJCFA_02933

77. 2'-Deoxyguanosine 5'-diphosphate:oxidized-thioredoxin 2'-oxidoreductase, EC 1.17.4.1
   GDP + trdrd => H2O + dGDP + trdox  (cytosol)
   Genes: JFOAJCFA_02365 or (JFOAJCFA_02823 and JFOAJCFA_02821 and JFOAJCFA_02822) or JFOAJCFA_03973 or JFOAJCFA_02367

78. ATP:carbamate phosphotransferase, EC 2.7.2.2
   ATP + CO2 + NH3 <=> ADP + 2 H+ + Carbamoylphosphate  (cytosol)
   Genes: JFOAJCFA_00561

79. ATP diphosphohydrolase (diphosphate-forming), EC 3.6.1.8
   H2O + ATP => PPi + AMP + 2 H+  (cytosol)
   Genes: JFOAJCFA_00967 or JFOAJCFA_02933

80. 5-Hydroxyisourate amidohydrolase, EC 3.5.2.17
   H2O + 5-Hydroxyisourate => H+ + 5-Hydroxy-2-oxo-4-ureido-2,5-dihydro-1H-imidazole-5-carboxylate  (cytosol)
   Genes: JFOAJCFA_02077

81. rxn04457
   5-Hydroxy-2-oxo-4-ureido-2,5-dihydro-1H-imidazole-5-carboxylate => CO2 + (R)-Allantoin  (cytosol)

82. ATP:dIDP phosphotransferase, EC 2.7.4.6
   ATP + dIDP <=> ADP + dITP  (cytosol)
   Genes: JFOAJCFA_02661

83. 2'-Deoxyinosine-5'-triphosphate pyrophosphohydrolase, EC 3.6.1.-, 3.6.1.19
   H2O + dITP => PPi + 2 H+ + dIMP  (cytosol)
   Genes: JFOAJCFA_03110

84. 2'-Deoxyadenosine 5'-triphosphate:oxydized-thioredoxin 2'-oxidoreductase, EC 1.17.4.2
   ATP + trdrd => H2O + dATP + trdox  (cytosol)
   Genes: JFOAJCFA_04487

85. (S)(+)-Allantoin amidohydrolase, EC 3.5.2.5
   H2O + (S)-(+)-allantoin => H+ + Allantoate  (cytosol)
   Genes: JFOAJCFA_00551

86. allantoate amidinohydrolase (decarboxylating), EC 3.5.3.9
   H2O + 2 H+ + Allantoate => CO2 + NH3 + Ureidoglycine  (cytosol)
   Genes: JFOAJCFA_00556

87. Ureidoglycine aminohydrolase, EC 3.5.3.-, 3.5.3.26
   H2O + Ureidoglycine <=> NH3 + Ureidoglycolate  (cytosol)
   Genes: JFOAJCFA_00556

88. (S)-Ureidoglycolate:NADP+ oxidoreductase, EC 1.1.1.154
   NADP + Ureidoglycolate <=> NADPH + H+ + Oxalurate  (cytosol)
   Genes: JFOAJCFA_00557

89. (S)-Ureidoglycolate:NAD+ oxidoreductase, EC 1.1.1.154, 1.1.1.350
   NAD + Ureidoglycolate <=> NADH + H+ + Oxalurate  (cytosol)
   Genes: JFOAJCFA_00557

90. (S)-ureidoglycolate urea-lyase (glyoxylate-forming), EC 4.3.2.3
   Ureidoglycolate <=> Glyoxalate + Urea  (cytosol)
   Genes: JFOAJCFA_00545

91. Inosine 5'-triphosphate pyrophosphohydrolase, EC 3.6.1.-, 3.6.1.19, 3.6.1.8
   H2O + ITP => PPi + 2 H+ + IMP  (cytosol)
   Genes: JFOAJCFA_03110

92. ATP:IDP phosphotransferase, EC 2.7.4.6
   ATP + IDP <=> ADP + ITP  (cytosol)
   Genes: JFOAJCFA_02661

93. ITP phosphohydrolase, EC 3.6.1.-, 3.6.1.15, 3.6.1.5
   H2O + ITP => Phosphate + H+ + IDP  (cytosol)
   Genes: JFOAJCFA_04657

Genes: JFOAJCFA_00131, JFOAJCFA_04645, JFOAJCFA_02542, JFOAJCFA_01197, JFOAJCFA_00503, JFOAJCFA_03023, JFOAJCFA_00306, JFOAJCFA_03025, JFOAJCFA_03024, JFOAJCFA_03110, JFOAJCFA_03190, JFOAJCFA_02901, JFOAJCFA_03838, JFOAJCFA_00110, JFOAJCFA_00509, JFOAJCFA_03855, JFOAJCFA_00516, JFOAJCFA_02895, JFOAJCFA_03971, JFOAJCFA_02643, JFOAJCFA_02089, JFOAJCFA_01961, JFOAJCFA_01774, JFOAJCFA_02649, JFOAJCFA_04487, JFOAJCFA_00557, JFOAJCFA_00030, JFOAJCFA_02283, JFOAJCFA_02447, JFOAJCFA_02661, JFOAJCFA_00722, JFOAJCFA_03572, JFOAJCFA_04425, JFOAJCFA_00166, JFOAJCFA_00049, JFOAJCFA_03836, JFOAJCFA_00252, JFOAJCFA_02616, JFOAJCFA_03801, JFOAJCFA_04222, JFOAJCFA_00563, JFOAJCFA_03192, JFOAJCFA_00556, JFOAJCFA_04221, JFOAJCFA_02365, JFOAJCFA_02823, JFOAJCFA_02821, JFOAJCFA_02822, JFOAJCFA_02367, JFOAJCFA_02903, JFOAJCFA_02902, JFOAJCFA_00512, JFOAJCFA_02936, JFOAJCFA_04001, JFOAJCFA_02640, JFOAJCFA_04461, JFOAJCFA_00545, JFOAJCFA_02650, JFOAJCFA_04409, JFOAJCFA_02933, JFOAJCFA_02707, JFOAJCFA_04657, JFOAJCFA_03973, JFOAJCFA_00561, JFOAJCFA_00967, JFOAJCFA_02077, JFOAJCFA_03040, JFOAJCFA_00562, JFOAJCFA_02641, JFOAJCFA_01717, JFOAJCFA_00551